Lactobacillus paracasei strain KL1 (Tjmoutinho/Lactobacillus): Nicotinate and nicotinamide metabolism
Organism: Lacticaseibacillus paracasei
10 reactions and 9 genes.
The model file names no subsystems; reactions are grouped by the subsystem or pathway that their identifiers have in BiGG, VMH, KEGG or MetaCyc, so a group may be only a fragment of its pathway.

- Phosphate + N-Ribosylnicotinamide <-> H+ + Nicotinamide + Ribose 1-phosphate in the cytosol. N-Ribosylnicotinamide:orthophosphate ribosyltransferase (EC 2.4.2.1), encoded by 1597_._28_._peg_._2099.
- H2O + Nicotinamide -> NH3 + Niacin in the cytosol. Nicotinamide amidohydrolase (EC 3.5.1.19, 3.5.1.4), encoded by 1597_._28_._peg_._2599.
- Phosphate + Nicotinate D-ribonucleoside <-> H+ + Niacin + Ribose 1-phosphate in the cytosol. Nicotinate D-ribonucleoside:orthophosphate ribosyltransferase (EC 2.4.2.1), encoded by 1597_._28_._peg_._2099.
- PPi + Nicotinate ribonucleotide <-> PRPP + Niacin in the cytosol. Nicotinate D-ribonucleotide:diphosphate phosphoribosyltransferase (EC 2.4.2.11), encoded by 1597_._28_._peg_._2600 or 1597_._28_._peg_._625.
- H+ + PRPP + Quinolinate -> CO2 + PPi + Nicotinate ribonucleotide in the cytosol. Nicotinate-nucleotide:pyrophosphate phosphoribosyltransferase (carboxylating) (EC 2.4.2.19), encoded by 1597_._28_._peg_._1321.
- ATP + Nicotinate ribonucleotide <-> PPi + Deamido-NAD in the cytosol. ATP:nicotinamide-nucleotide adenylyltransferase (EC 2.7.7.1, 2.7.7.18), encoded by 1597_._28_._peg_._745 or 1597_._28_._peg_._745.
- ATP + NH3 + Deamido-NAD -> NAD + PPi + AMP + 2 H+ in the cytosol. deamido-NAD+:ammonia ligase (AMP-forming) (EC 6.3.1.5, 6.3.5.1), encoded by 1597_._28_._peg_._627.
- ATP + N-Ribosylnicotinamide <-> ADP + H+ + Nicotinamide ribonucleotide in the cytosol. ATP:N-ribosylnicotinamide 5'-phosphotransferase (EC 2.7.1.22), encoded by 1597_._28_._peg_._864.
- ATP + Nicotinamide ribonucleotide <-> NAD + PPi in the cytosol. ATP:nicotinamide-nucleotide adenylyltransferase (EC 2.7.7.1, 2.7.7.18), encoded by 1597_._28_._peg_._745.
- ATP + NAD <-> NADP + ADP + H+ in the cytosol. ATP:NAD+ 2'-phosphotransferase (EC 2.7.1.23), encoded by 1597_._28_._peg_._1552.

Genes: 1597_._28_._peg_._1321, 1597_._28_._peg_._2599, 1597_._28_._peg_._745, 1597_._28_._peg_._2099, 1597_._28_._peg_._2600, 1597_._28_._peg_._625, 1597_._28_._peg_._864, 1597_._28_._peg_._1552, 1597_._28_._peg_._627